One subsystem of KBase model GCF_000191545.1, a genome-scale metabolic model of Lactobacillus amylovorus: 4 reactions and 5 genes.
The model file names no subsystems; reactions are grouped by the subsystem or pathway that their identifiers have in BiGG, VMH, KEGG or MetaCyc, so a group may be only a fragment of its pathway.

- NADH + H+ + Menaquinone 8 -> NAD + Menaquinol 8 in the cytosol. NADH dehydrogenase (menaquinone-8 & 0 protons) (EC 1.6.5.3), encoded by LAC30SC_RS07860 and LAC30SC_RS05195.
- NADH + H+ + 2-Demethylmenaquinone 8 -> NAD + 2-Demethylmenaquinol 8 in the cytosol. quinone reductase (EC 1.6.5.2, 1.6.5.3), encoded by LAC30SC_RS07860 and LAC30SC_RS05195.
- L-Lactate + Ubiquinone-8 -> Pyruvate + Ubiquinol-8 in the cytosol. lactate oxidation (EC 1.1.2.3), encoded by LAC30SC_RS04660 and LAC30SC_RS08000 and LAC30SC_RS01285.
- L-Lactate + Menaquinone 8 -> Pyruvate + Menaquinol 8 in the cytosol. L-Lactate dehydrogenase (menaquinone) (EC 1.1.2.3), encoded by LAC30SC_RS04660 and LAC30SC_RS08000 and LAC30SC_RS01285.

Subsystem: Oxidative Phosphorylation